2014_12_1_keggIDs_in_common (marichards/methanococcus): Riboflavin metabolism
Organism: an organism or community that the file does not name
9 reactions and 4 genes.
The model file names no subsystems; reactions are grouped by the subsystem or pathway that their identifiers have in BiGG, VMH, KEGG or MetaCyc, so a group may be only a fragment of its pathway.

- NADP + 5-Amino-6-5-phosphoribitylaminouracil ⇌ H + NADPH + 5-Amino-6-5-phosphoribosylaminouracil in the cytosol. 5-amino-6-(5-phosphoribitylamino)uracil:NADP+ 1'-oxidoreductase (EC 1.1.1.193), encoded by mmp1348.
- D-Ribulose5-phosphate → H + Formate + 3-4-dihydroxy-2-butanone4-phosphate in the cytosol. 3,4-Dihydroxy-2-butanone 4-phosphate synthase (EC 4.1.99.12), encoded by mmp0183.
- 4-1-D-Ribitylamino-5-aminouracil + 3-4-dihydroxy-2-butanone4-phosphate ⇌ H + 2 H2O + Phosphate + 6-7-Dimethyl-8-1-D-ribityllumazine in the cytosol. 6,7-Dimethyl-8-(1-D-ribityl)lumazine:6,7-dimethyl-8-(1-D-ribityl) (EC 2.5.1.9), encoded by mmp0050.
- 2 6-7-Dimethyl-8-1-D-ribityllumazine → 4-1-D-Ribitylamino-5-aminouracil + Riboflavin in the cytosol. 6,7-Dimethyl-8-(1-D-ribityl)lumazine:6,7-dimethyl-8-(1-D-ribityl) (EC 2.5.1.9), encoded by mmp0180.
- Riboflavin + ATP → ADP + FMN in the cytosol. ATP:riboflavin 5'-phosphotransferase (EC 2.7.1.26), no gene assigned.
- ATP + FMN → PPi + FAD in the cytosol. ATP:FMN adenylyltransferase (EC 2.7.7.2), no gene assigned.
- 3 H2O + GTP → H + Formate + PPi + 2_5-Diamino-6-5'-phosphoribosylamino-4-pyrimidineone in the cytosol. GTP 7,8-8,9-dihydrolase (pyrophosphate-forming) (EC 3.5.4.25), encoded by mmp0183.
- H + H2O + 2_5-Diamino-6-5'-phosphoribosylamino-4-pyrimidineone → NH3 + 5-Amino-6-5-phosphoribosylaminouracil in the cytosol. 2,5-Diamino-6-hydroxy-4-(5-phosphoribosylamino)-pyrimidine (EC 3.5.4.26), encoded by mmp1348.
- H2O + 5-Amino-6-5-phosphoribitylaminouracil → H + Phosphate + 4-1-D-Ribitylamino-5-aminouracil in the cytosol. pyrimidine phosphatase (EC 3.1.3.-), no gene assigned.

Genes: mmp0180, mmp1348, mmp0050, mmp0183